Fatty acid degradation in Cellulophaga lytica (strain ATCC 23178 / DSM 7489 / JCM 8516 / NBRC 14961 / NCIMB 1423 / VKM B-1433 / Cy l20)
Subsystem of Path2Models BMID000000141462, a genome-scale metabolic model of Cellulophaga lytica (strain ATCC 23178 / DSM 7489 / JCM 8516 / NBRC 14961 / NCIMB 1423 / VKM B-1433 / Cy l20). It holds 22 reactions and 20 genes.
The model assigns no subsystems; reactions are grouped by the KEGG pathway of their KEGG reaction, so a group may be only a fragment of its pathway. Arrows are two-way because the pipeline did not curate directions.

1. butanoyl-CoA:acetyl-CoA C-butanoyltransferase, EC 2.3.1.155, 2.3.1.16, 2.3.1.9
   CoA + 3-oxohexanoyl-CoA <-> acetyl-CoA(4-) + butanoyl-CoA  (intracellular)
   Genes: CELLY_RS12165 or CELLY_RS12805

2. Hexanoyl-CoA:acetyl-CoA C-acyltransferase, EC 2.3.1.155, 2.3.1.16, 2.3.1.9
   CoA + 3-oxooctanoyl-CoA <-> acetyl-CoA(4-) + hexanoyl-CoA  (intracellular)
   Genes: CELLY_RS12805

3. Octanoyl-CoA:acetyl-CoA C-acyltransferase, EC 2.3.1.155, 2.3.1.16, 2.3.1.9
   CoA + 3-oxodecanoyl-CoA <-> acetyl-CoA(4-) + octanoyl-CoA(4-)  (intracellular)
   Genes: CELLY_RS12805

4. Decanoyl-CoA:acetyl-CoA C-acyltransferase, EC 2.3.1.155, 2.3.1.16, 2.3.1.9
   CoA + 3-oxolauroyl-CoA <-> acetyl-CoA(4-) + decanoyl-CoA  (intracellular)
   Genes: CELLY_RS12805

5. Lauroyl-CoA:acetyl-CoA C-acyltransferase, EC 2.3.1.155, 2.3.1.16, 2.3.1.9
   CoA + 3-oxotetradecanoyl-CoA <-> acetyl-CoA(4-) + lauroyl-CoA(4-)  (intracellular)
   Genes: CELLY_RS12805

6. myristoyl-CoA:acetylCoA C-myristoyltransferase, EC 2.3.1.155, 2.3.1.16, 2.3.1.9
   CoA + 3-oxopalmitoyl-CoA(4-) <-> acetyl-CoA(4-) + myristoyl-CoA(4-)  (intracellular)
   Genes: CELLY_RS12805

7. Acetyl-CoA:acetyl-CoA C-acetyltransferase, EC 2.3.1.16, 2.3.1.9
   CoA + acetoacetyl-CoA(4-) <-> 2 acetyl-CoA(4-)  (intracellular)
   Genes: CELLY_RS12165

8. Glutaryl-CoA:(acceptor) 2,3-oxidoreductase (decarboxylating), EC 1.3.8.6, 1.3.99.7
   H(+) + CO(2) + crotonoyl-CoA(4-) + FADH2 <-> 2 H(+) + glutaryl-CoA(5-) + FAD  (intracellular)
   Genes: CELLY_RS08515

9. Palmitate:CoA ligase (AMP-forming), EC 6.2.1.12, 6.2.1.3
   diphosphate(3-) + AMP + palmitoyl-CoA <-> palmitate + CoA + ATP  (intracellular)
   Genes: CELLY_RS12820

10. (S)-3-Hydroxybutanoyl-CoA hydro-lyase, EC 4.2.1.-, 4.2.1.116, 4.2.1.17, 4.2.1.55
   H2O + crotonoyl-CoA(4-) <-> (S)-3-hydroxybutanoyl-CoA(4-)  (intracellular)
   Genes: CELLY_RS08160 or MetaCyc_GHJM_1236_MONOMER or MetaCyc_GHJM_2924_MONOMER

11. (S)-3-Hydroxybutanoyl-CoA:NAD+ oxidoreductase, EC 1.1.1.157, 1.1.1.211, 1.1.1.35
   H(+) + NADH(2-) + acetoacetyl-CoA(4-) <-> (S)-3-hydroxybutanoyl-CoA(4-) + NAD(+)  (intracellular)
   Genes: CELLY_RS12810 or CELLY_RS16435

12. (S)-hydroxyhexanoyl-CoA:NAD+ oxidoreductase, EC 1.1.1.211, 1.1.1.35
   H(+) + NADH(2-) + 3-oxohexanoyl-CoA <-> (S)-3-hydroxyhexanoyl-CoA + NAD(+)  (intracellular)
   Genes: CELLY_RS12810

13. (S)-hydroxyoctanoyl-CoA:NAD+ oxidoreductase, EC 1.1.1.211, 1.1.1.35
   H(+) + NADH(2-) + 3-oxooctanoyl-CoA <-> (S)-3-hydroxyoctanoyl-CoA + NAD(+)  (intracellular)
   Genes: CELLY_RS12810

14. (S)-hydroxydecanoyl-CoA:NAD+ oxidoreductase, EC 1.1.1.211, 1.1.1.35
   H(+) + NADH(2-) + 3-oxodecanoyl-CoA <-> (S)-3-hydroxydecanoyl-CoA + NAD(+)  (intracellular)
   Genes: CELLY_RS12810

15. (S)-Hydroxydecanoyl-CoA hydro-lyase, EC 4.2.1.17, 4.2.1.74
   H2O + trans-dec-2-enoyl-CoA <-> (S)-3-hydroxydecanoyl-CoA  (intracellular)
   Genes: MetaCyc_GHJM_1236_MONOMER or MetaCyc_GHJM_2924_MONOMER

16. (S)-3-hydroxydodecanoyl-CoA:NAD+ oxidoreductase, EC 1.1.1.211, 1.1.1.35
   H(+) + NADH(2-) + 3-oxolauroyl-CoA <-> (S)-3-hydroxylauroyl-CoA + NAD(+)  (intracellular)
   Genes: CELLY_RS12810

17. (S)-3-Hydroxytetradecanoyl-CoA:NAD+ oxidoreductase, EC 1.1.1.211, 1.1.1.35
   H(+) + NADH(2-) + 3-oxotetradecanoyl-CoA <-> (S)-3-hydroxytetradecanoyl-CoA + NAD(+)  (intracellular)
   Genes: CELLY_RS12810

18. Aldehyde:NAD+ oxidoreductase, EC 1.2.1.3, 1.2.1.5
   H2O + aldehyde + NAD(+) <-> 2 H(+) + NADH(2-) + fatty acid anion  (intracellular)
   Genes: amaB or CELLY_RS07285 or CELLY_RS08015 or MetaCyc_GHJM_1625_MONOMER or MetaCyc_GHJM_1839_MONOMER or MetaCyc_GHJM_1479_MONOMER

19. aldehyde:acceptor oxidoreductase, EC 1.2.99.3, 1.2.99.6, 1.2.99.7
   H2O + aldehyde + an oxidized electron acceptor <-> H(+) + AH2 + fatty acid anion  (intracellular)
   Genes: MetaCyc_GHJM_1831_MONOMER or MetaCyc_GHJM_2853_MONOMER

20. (S)-3-Hydroxyhexadecanoyl-CoA:NAD+ oxidoreductase, EC 1.1.1.211, 1.1.1.35
   H(+) + NADH(2-) + 3-oxopalmitoyl-CoA(4-) <-> NAD(+) + (S)-3-hydroxypalmitoyl-CoA  (intracellular)
   Genes: CELLY_RS12810

21. rubredoxin:NAD+ oxidoreductase, EC 1.18.1.1, 1.18.1.3, 1.18.1.4
   H(+) + 2 a reduced rubredoxin + NAD(+) <-> NADH(2-) + 2 an oxidized rubredoxin  (intracellular)
   Genes: CELLY_RS12520 or MetaCyc_GHJM_835_MONOMER

22. primary_alcohol:NAD+ oxidoreductase, EC 1.1.1.1, 1.1.1.71
   H(+) + NADH(2-) + aldehyde <-> NAD(+) + a primary alcohol  (intracellular)
   Genes: MetaCyc_GHJM_2919_MONOMER

Genes: CELLY_RS12810, CELLY_RS16435, CELLY_RS12165, CELLY_RS12805, CELLY_RS08515, amaB, CELLY_RS07285, CELLY_RS08015, MetaCyc_GHJM_1625_MONOMER, MetaCyc_GHJM_1839_MONOMER, MetaCyc_GHJM_1479_MONOMER, CELLY_RS12820, CELLY_RS12520, MetaCyc_GHJM_835_MONOMER, CELLY_RS08160, MetaCyc_GHJM_1236_MONOMER, MetaCyc_GHJM_2924_MONOMER, MetaCyc_GHJM_1831_MONOMER, MetaCyc_GHJM_2853_MONOMER, MetaCyc_GHJM_2919_MONOMER